MLST | Purine conversions in an organism or community that the file does not name
Subsystem of iLca334_548 (Fxe/biomodels), a genome-scale metabolic model of an organism or community that the file does not name. It holds 3 reactions and 2 genes.

reaction | equation | compartment | EC | gene rule | PMID
ATP:(d)GMP phosphotransferase | ATP + GMP ⇌ ADP + GDP | cytoplasm | 2.7.4.8 | (peg1974) or (peg1596) | -
ATP:(d)GMP phosphotransferase | ATP + dGMP ⇌ ADP + dGDP | cytoplasm | 2.7.4.12, 2.7.4.8 | (peg1974) or (peg1596) | -
guanylate kinase (GMP:dATP) | dATP + GMP ⇌ GDP + dADP | cytoplasm | - | (peg1974) or (peg1596) | -